Biosynthesis of amino acids - Blattabacterium sp. (Blatta orientalis)
KEGG pathway bbq01230
Organism: Blattabacterium sp. (Blatta orientalis) (Prokaryotes > Bacteria > Bacteroidota > Blattabacterium)
Projected from a reference pathway through KEGG orthologs, so not all of it need apply to this organism.
Class: Pathway map

Valine/isoleucine biosynthesis, pyruvate => valine / 2-oxobutanoate => isoleucine (module M00019, complete in this genome):
1) Pyruvate => (S)-2-Acetolactate. (S)-2-Acetolactate + CO2 <=> 2 Pyruvate (R00226, EC 2.2.1.6). Catalysed by acetolactate synthase I/II/III large subunit: BLBBOR_552; acetolactate synthase I/III small subunit: BLBBOR_551.
2) (S)-2-Acetolactate <=> 3-Hydroxy-3-methyl-2-oxobutanoic acid (R05071, EC 1.1.1.86). Catalysed by ketol-acid reductoisomerase: BLBBOR_550.
3) 3-Hydroxy-3-methyl-2-oxobutanoic acid => (R)-2,3-Dihydroxy-3-methylbutanoate. (R)-2,3-Dihydroxy-3-methylbutanoate + NADP+ <=> 3-Hydroxy-3-methyl-2-oxobutanoic acid + NADPH + H+ (R04440, EC 1.1.1.86). Catalysed by ketol-acid reductoisomerase: BLBBOR_550.
- Alternative to steps 2-3: (S)-2-Acetolactate => (R)-2,3-Dihydroxy-3-methylbutanoate. (R)-2,3-Dihydroxy-3-methylbutanoate + NADP+ <=> (S)-2-Acetolactate + NADPH + H+ (R04439, EC 1.1.1.86). Catalysed by ketol-acid reductoisomerase: BLBBOR_550.
4) (R)-2,3-Dihydroxy-3-methylbutanoate => 3-Methyl-2-oxobutanoic acid. (R)-2,3-Dihydroxy-3-methylbutanoate <=> 3-Methyl-2-oxobutanoic acid + H2O (R04441, EC 4.2.1.9). Catalysed by dihydroxy-acid dehydratase: BLBBOR_553.
5) 3-Methyl-2-oxobutanoic acid <=> L-Valine. L-Valine + 2-Oxoglutarate <=> 3-Methyl-2-oxobutanoic acid + L-Glutamate (R01214, EC 2.6.1.42). Catalysed by branched-chain amino acid aminotransferase: BLBBOR_451.
6) New starting compound: 2-Oxobutanoate => (S)-2-Aceto-2-hydroxybutanoate. Pyruvate + 2-Oxobutanoate <=> (S)-2-Aceto-2-hydroxybutanoate + CO2 (R08648, EC 2.2.1.6). Catalysed by acetolactate synthase I/II/III large subunit: BLBBOR_552; acetolactate synthase I/III small subunit: BLBBOR_551.
7) (S)-2-Aceto-2-hydroxybutanoate <=> (R)-3-Hydroxy-3-methyl-2-oxopentanoate (R05069, EC 1.1.1.86). Catalysed by ketol-acid reductoisomerase: BLBBOR_550.
8) (R)-3-Hydroxy-3-methyl-2-oxopentanoate => (R)-2,3-Dihydroxy-3-methylpentanoate. (R)-2,3-Dihydroxy-3-methylpentanoate + NADP+ <=> (R)-3-Hydroxy-3-methyl-2-oxopentanoate + NADPH + H+ (R05068, EC 1.1.1.86). Catalysed by ketol-acid reductoisomerase: BLBBOR_550.
9) (R)-2,3-Dihydroxy-3-methylpentanoate => (S)-3-Methyl-2-oxopentanoic acid. (R)-2,3-Dihydroxy-3-methylpentanoate <=> (S)-3-Methyl-2-oxopentanoic acid + H2O (R05070, EC 4.2.1.9). Catalysed by dihydroxy-acid dehydratase: BLBBOR_553.
10) (S)-3-Methyl-2-oxopentanoic acid <=> L-Isoleucine. L-Isoleucine + 2-Oxoglutarate <=> (S)-3-Methyl-2-oxopentanoic acid + L-Glutamate (R02199, EC 2.6.1.42). Catalysed by branched-chain amino acid aminotransferase: BLBBOR_451.

Lysine biosynthesis, DAP aminotransferase pathway, aspartate => lysine (module M00527, complete in this genome):
1) L-Aspartate => 4-Phospho-L-aspartate. ATP + L-Aspartate <=> ADP + 4-Phospho-L-aspartate (R00480, EC 2.7.2.4). Catalysed by bifunctional aspartokinase / homoserine dehydrogenase 1: BLBBOR_498.
2) 4-Phospho-L-aspartate => L-Aspartate 4-semialdehyde. L-Aspartate 4-semialdehyde + Orthophosphate + NADP+ <=> 4-Phospho-L-aspartate + NADPH + H+ (R02291, EC 1.2.1.11). Catalysed by aspartate-semialdehyde dehydrogenase: BLBBOR_298.
3) L-Aspartate 4-semialdehyde => (2S,4S)-4-Hydroxy-2,3,4,5-tetrahydrodipicolinate. L-Aspartate 4-semialdehyde + Pyruvate <=> (2S,4S)-4-Hydroxy-2,3,4,5-tetrahydrodipicolinate + H2O (R10147, EC 4.3.3.7). Catalysed by 4-hydroxy-tetrahydrodipicolinate synthase: BLBBOR_213.
4) (2S,4S)-4-Hydroxy-2,3,4,5-tetrahydrodipicolinate => 2,3,4,5-Tetrahydrodipicolinate. 2,3,4,5-Tetrahydrodipicolinate + NAD+ + H2O <=> (2S,4S)-4-Hydroxy-2,3,4,5-tetrahydrodipicolinate + NADH + H+ (R04198, EC 1.17.1.8). Catalysed by 4-hydroxy-tetrahydrodipicolinate reductase: BLBBOR_547. Alternatively: 2,3,4,5-Tetrahydrodipicolinate + NADP+ + H2O <=> (2S,4S)-4-Hydroxy-2,3,4,5-tetrahydrodipicolinate + NADPH + H+ (R04199, EC 1.17.1.8). Catalysed by 4-hydroxy-tetrahydrodipicolinate reductase: BLBBOR_547.
5) 2,3,4,5-Tetrahydrodipicolinate => LL-2,6-Diaminoheptanedioate. LL-2,6-Diaminoheptanedioate + 2-Oxoglutarate <=> 2,3,4,5-Tetrahydrodipicolinate + L-Glutamate + H2O (R07613, EC 2.6.1.83). Catalysed by LL-diaminopimelate aminotransferase: BLBBOR_341.
6) LL-2,6-Diaminoheptanedioate <=> meso-2,6-Diaminoheptanedioate (R02735, EC 5.1.1.7). Catalysed by diaminopimelate epimerase: BLBBOR_394.
7) meso-2,6-Diaminoheptanedioate => L-Lysine. meso-2,6-Diaminoheptanedioate <=> L-Lysine + CO2 (R00451, EC 4.1.1.20). Catalysed by diaminopimelate decarboxylase: BLBBOR_330.

Histidine biosynthesis, PRPP => histidine (module M00026, complete in this genome):
1) 5-Phospho-alpha-D-ribose 1-diphosphate => 1-(5-Phospho-D-ribosyl)-ATP. 1-(5-Phospho-D-ribosyl)-ATP + Diphosphate <=> ATP + 5-Phospho-alpha-D-ribose 1-diphosphate (R01071, EC 2.4.2.17). Catalysed by ATP phosphoribosyltransferase: BLBBOR_429.
2) 1-(5-Phospho-D-ribosyl)-ATP => Phosphoribosyl-AMP. 1-(5-Phospho-D-ribosyl)-ATP + H2O <=> Phosphoribosyl-AMP + Diphosphate (R04035, EC 3.6.1.31). Catalysed by phosphoribosyl-AMP cyclohydrolase / phosphoribosyl-ATP pyrophosphohydrolase: BLBBOR_436.
3) Phosphoribosyl-AMP => 5-(5-Phospho-D-ribosylaminoformimino)-1-(5-phosphoribosyl)-imidazole-4-carboxamide. Phosphoribosyl-AMP + H2O <=> 5-(5-Phospho-D-ribosylaminoformimino)-1-(5-phosphoribosyl)-imidazole-4-carboxamide (R04037, EC 3.5.4.19). Catalysed by phosphoribosyl-AMP cyclohydrolase / phosphoribosyl-ATP pyrophosphohydrolase: BLBBOR_436.
4) 5-(5-Phospho-D-ribosylaminoformimino)-1-(5-phosphoribosyl)-imidazole-4-carboxamide <=> N-(5'-Phospho-D-1'-ribulosylformimino)-5-amino-1-(5''-phospho-D-ribosyl)-4-imidazolecarboxamide (R04640, EC 5.3.1.16). Catalysed by phosphoribosylformimino-5-aminoimidazole carboxamide ribotide isomerase: BLBBOR_434.
5) N-(5'-Phospho-D-1'-ribulosylformimino)-5-amino-1-(5''-phospho-D-ribosyl)-4-imidazolecarboxamide => D-erythro-1-(Imidazol-4-yl)glycerol 3-phosphate. N-(5'-Phospho-D-1'-ribulosylformimino)-5-amino-1-(5''-phospho-D-ribosyl)-4-imidazolecarboxamide + L-Glutamine <=> D-erythro-1-(Imidazol-4-yl)glycerol 3-phosphate + 1-(5'-Phosphoribosyl)-5-amino-4-imidazolecarboxamide + L-Glutamate (R04558, EC 4.3.2.10). Catalysed by imidazole glycerol-phosphate synthase subunit HisF: BLBBOR_435; imidazole glycerol-phosphate synthase subunit HisH: BLBBOR_433.
6) D-erythro-1-(Imidazol-4-yl)glycerol 3-phosphate => 3-(Imidazol-4-yl)-2-oxopropyl phosphate. D-erythro-1-(Imidazol-4-yl)glycerol 3-phosphate <=> 3-(Imidazol-4-yl)-2-oxopropyl phosphate + H2O (R03457, EC 4.2.1.19). Catalysed by imidazoleglycerol-phosphate dehydratase / histidinol-phosphatase: BLBBOR_432.
7) 3-(Imidazol-4-yl)-2-oxopropyl phosphate => L-Histidinol phosphate. L-Histidinol phosphate + 2-Oxoglutarate <=> 3-(Imidazol-4-yl)-2-oxopropyl phosphate + L-Glutamate (R03243, EC 2.6.1.9). Catalysed by histidinol-phosphate aminotransferase: BLBBOR_431.
8) L-Histidinol phosphate => L-Histidinol. L-Histidinol phosphate + H2O <=> L-Histidinol + Orthophosphate (R03013, EC 3.1.3.15). Catalysed by imidazoleglycerol-phosphate dehydratase / histidinol-phosphatase: BLBBOR_432.
9) L-Histidinol => L-Histidinal. L-Histidinol + NAD+ <=> L-Histidinal + NADH + H+ (R03012, EC 1.1.1.23). Catalysed by histidinol dehydrogenase: BLBBOR_430.
10) L-Histidinal => L-Histidine. L-Histidinal + H2O + NAD+ <=> L-Histidine + NADH + H+ (R01163, EC 1.1.1.23). Catalysed by histidinol dehydrogenase: BLBBOR_430.

Threonine biosynthesis, aspartate => homoserine => threonine (module M00018, complete in this genome):
1) L-Aspartate => 4-Phospho-L-aspartate. Reaction R00480 (BLBBOR_498), as in step 1 of module M00527.
2) 4-Phospho-L-aspartate => L-Aspartate 4-semialdehyde. Reaction R02291 (BLBBOR_298), as in step 2 of module M00527.
3) L-Aspartate 4-semialdehyde => L-Homoserine. L-Homoserine + NAD+ <=> L-Aspartate 4-semialdehyde + NADH + H+ (R01773, EC 1.1.1.3). Catalysed by bifunctional aspartokinase / homoserine dehydrogenase 1: BLBBOR_498. Alternatively: L-Homoserine + NADP+ <=> L-Aspartate 4-semialdehyde + NADPH + H+ (R01775, EC 1.1.1.3). Catalysed by bifunctional aspartokinase / homoserine dehydrogenase 1: BLBBOR_498.
4) L-Homoserine => O-Phospho-L-homoserine. ATP + L-Homoserine <=> ADP + O-Phospho-L-homoserine (R01771, EC 2.7.1.39). Catalysed by homoserine kinase: BLBBOR_497.
5) O-Phospho-L-homoserine => L-Threonine. O-Phospho-L-homoserine + H2O <=> L-Threonine + Orthophosphate (R01466, EC 4.2.3.1). Catalysed by threonine synthase: BLBBOR_496.

Tryptophan biosynthesis, chorismate => tryptophan (module M00023, complete in this genome):
1) Chorismate => Anthranilate. Chorismate + Ammonia <=> Anthranilate + Pyruvate + H2O (R00985, EC 4.1.3.27). Catalysed by anthranilate synthase component I: BLBBOR_417; anthranilate synthase component II: BLBBOR_418. Alternatively: Chorismate + L-Glutamine <=> Anthranilate + Pyruvate + L-Glutamate (R00986, EC 4.1.3.27). Catalysed by anthranilate synthase component I: BLBBOR_417; anthranilate synthase component II: BLBBOR_418.
2) Anthranilate => N-(5-Phospho-D-ribosyl)anthranilate. N-(5-Phospho-D-ribosyl)anthranilate + Diphosphate <=> Anthranilate + 5-Phospho-alpha-D-ribose 1-diphosphate (R01073, EC 2.4.2.18). Catalysed by anthranilate phosphoribosyltransferase: BLBBOR_419.
3) N-(5-Phospho-D-ribosyl)anthranilate => 1-(2-Carboxyphenylamino)-1-deoxy-D-ribulose 5-phosphate. Reaction R03509. No gene is listed for this step.
4) 1-(2-Carboxyphenylamino)-1-deoxy-D-ribulose 5-phosphate => Indoleglycerol phosphate. 1-(2-Carboxyphenylamino)-1-deoxy-D-ribulose 5-phosphate <=> Indoleglycerol phosphate + CO2 + H2O (R03508, EC 4.1.1.48). Catalysed by indole-3-glycerol phosphate synthase: BLBBOR_420.
5) Indoleglycerol phosphate => L-Tryptophan. L-Serine + Indoleglycerol phosphate <=> L-Tryptophan + D-Glyceraldehyde 3-phosphate + H2O (R02722, EC 4.2.1.20). Catalysed by tryptophan synthase alpha chain: BLBBOR_422; tryptophan synthase beta chain: BLBBOR_421.

Pentose phosphate pathway, non-oxidative phase, fructose-6P => ribose-5P (module M00007, complete in this genome):
1) D-Fructose 6-phosphate + D-Glyceraldehyde 3-phosphate <=> D-Erythrose 4-phosphate + D-Xylulose 5-phosphate (R01067, EC 2.2.1.1). Catalysed by transketolase: BLBBOR_400, BLBBOR_401.
2) D-Erythrose 4-phosphate + D-Fructose 6-phosphate <=> Sedoheptulose 7-phosphate + D-Glyceraldehyde 3-phosphate. Sedoheptulose 7-phosphate + D-Glyceraldehyde 3-phosphate <=> D-Erythrose 4-phosphate + D-Fructose 6-phosphate (R08575, EC 2.2.1.2). Catalysed by transaldolase: BLBBOR_217.
3) Sedoheptulose 7-phosphate + D-Glyceraldehyde 3-phosphate <=> D-Ribose 5-phosphate + D-Xylulose 5-phosphate (R01641, EC 2.2.1.1). Catalysed by transketolase: BLBBOR_400, BLBBOR_401.
4) D-Xylulose 5-phosphate <=> D-Ribulose 5-phosphate. D-Ribulose 5-phosphate <=> D-Xylulose 5-phosphate (R01529, EC 5.1.3.1). Catalysed by ribulose-phosphate 3-epimerase: BLBBOR_346.
5) D-Ribulose 5-phosphate <=> D-Ribose 5-phosphate. D-Ribose 5-phosphate <=> D-Ribulose 5-phosphate (R01056, EC 5.3.1.6). Catalysed by ribose 5-phosphate isomerase B: BLBBOR_294.

Cysteine biosynthesis, serine => cysteine (module M00021, complete in this genome):
1) L-Serine => O-Acetyl-L-serine. L-Serine + Acetyl-CoA <=> O-Acetyl-L-serine + CoA (R00586, EC 2.3.1.30). Catalysed by serine O-acetyltransferase: BLBBOR_277.
2) O-Acetyl-L-serine + Hydrogen sulfide => L-Cysteine. O-Acetyl-L-serine + Hydrogen sulfide <=> L-Cysteine + Acetate (R00897, EC 2.5.1.47). Catalysed by cysteine synthase: BLBBOR_278.

Lysine biosynthesis, succinyl-DAP pathway, aspartate => lysine (module M00016, partly present):
1) L-Aspartate => 4-Phospho-L-aspartate. Reaction R00480 (BLBBOR_498), as in step 1 of module M00527.
2) 4-Phospho-L-aspartate => L-Aspartate 4-semialdehyde. Reaction R02291 (BLBBOR_298), as in step 2 of module M00527.
3) L-Aspartate 4-semialdehyde => (2S,4S)-4-Hydroxy-2,3,4,5-tetrahydrodipicolinate. Reaction R10147 (BLBBOR_213), as in step 3 of module M00527.
4) (2S,4S)-4-Hydroxy-2,3,4,5-tetrahydrodipicolinate => 2,3,4,5-Tetrahydrodipicolinate. Reaction R04198 (BLBBOR_547), as in step 4 of module M00527. Alternatively: Reaction R04199 (BLBBOR_547), as in step 4 of module M00527.
5) 2,3,4,5-Tetrahydrodipicolinate => N-Succinyl-2-L-amino-6-oxoheptanedioate. Succinyl-CoA + 2,3,4,5-Tetrahydrodipicolinate + H2O <=> CoA + N-Succinyl-2-L-amino-6-oxoheptanedioate (R04365, EC 2.3.1.117). Catalysed by 2,3,4,5-tetrahydropyridine-2,6-dicarboxylate N-succinyltransferase: BLBBOR_463.
6) N-Succinyl-2-L-amino-6-oxoheptanedioate => N-Succinyl-LL-2,6-diaminoheptanedioate. N-Succinyl-LL-2,6-diaminoheptanedioate + 2-Oxoglutarate <=> N-Succinyl-2-L-amino-6-oxoheptanedioate + L-Glutamate (R04475, EC 2.6.1.17). Catalysed by acetylornithine/N-succinyldiaminopimelate aminotransferase: BLBBOR_005, BLBBOR_314.
7) N-Succinyl-LL-2,6-diaminoheptanedioate => LL-2,6-Diaminoheptanedioate. Reaction R02734. No gene is listed for this step.
8) LL-2,6-Diaminoheptanedioate => meso-2,6-Diaminoheptanedioate. Reaction R02735 (BLBBOR_394), as in step 6 of module M00527.
9) meso-2,6-Diaminoheptanedioate => L-Lysine. Reaction R00451 (BLBBOR_330), as in step 7 of module M00527.

Arginine biosynthesis, glutamate => acetylcitrulline => arginine (module M00845, partly present):
1) L-Glutamate => N-Acetyl-L-glutamate. Reaction R00259. No gene is listed for this step.
2) N-Acetyl-L-glutamate => N-Acetyl-L-glutamate 5-phosphate. ATP + N-Acetyl-L-glutamate <=> ADP + N-Acetyl-L-glutamate 5-phosphate (R02649, EC 2.7.2.8). Catalysed by acetylglutamate kinase: BLBBOR_318.
3) N-Acetyl-L-glutamate 5-phosphate => N-Acetyl-L-glutamate 5-semialdehyde. N-Acetyl-L-glutamate 5-semialdehyde + Orthophosphate + NADP+ <=> N-Acetyl-L-glutamate 5-phosphate + NADPH + H+ (R03443, EC 1.2.1.38). Catalysed by N-acetyl-gamma-glutamyl-phosphate reductase: BLBBOR_313.
4) N-Acetyl-L-glutamate 5-semialdehyde => N-Acetylornithine. N-Acetylornithine + 2-Oxoglutarate <=> N-Acetyl-L-glutamate 5-semialdehyde + L-Glutamate (R02283, EC 2.6.1.11). Catalysed by acetylornithine/N-succinyldiaminopimelate aminotransferase: BLBBOR_005, BLBBOR_314.
5) N-Acetylornithine + Carbamoyl phosphate => N-Acetyl-L-citrulline. Reaction R07245. No gene is listed for this step.
6) N-Acetyl-L-citrulline => L-Citrulline. N-Acetyl-L-citrulline + H2O <=> Acetate + L-Citrulline (R09107, EC 3.5.1.16). Catalysed by acetylornithine deacetylase: BLBBOR_319.
7) L-Citrulline + L-Aspartate => N-(L-Arginino)succinate. ATP + L-Citrulline + L-Aspartate <=> AMP + Diphosphate + N-(L-Arginino)succinate (R01954, EC 6.3.4.5). Catalysed by argininosuccinate synthase: BLBBOR_312.
8) N-(L-Arginino)succinate => L-Arginine + Fumarate. N-(L-Arginino)succinate <=> Fumarate + L-Arginine (R01086, EC 4.3.2.1). Catalysed by argininosuccinate lyase: BLBBOR_363.

Shikimate pathway, phosphoenolpyruvate + erythrose-4P => chorismate (module M00022, partly present):
1) Phosphoenolpyruvate + D-Erythrose 4-phosphate => 2-Dehydro-3-deoxy-D-arabino-heptonate 7-phosphate. Reaction R01826. No gene is listed for this step.
2) 2-Dehydro-3-deoxy-D-arabino-heptonate 7-phosphate => 3-Dehydroquinate. 2-Dehydro-3-deoxy-D-arabino-heptonate 7-phosphate <=> 3-Dehydroquinate + Orthophosphate (R03083, EC 4.2.3.4). Catalysed by 3-dehydroquinate synthase: BLBBOR_490.
3) 3-Dehydroquinate => 3-Dehydroshikimate. 3-Dehydroquinate <=> 3-Dehydroshikimate + H2O (R03084, EC 4.2.1.10). Catalysed by 3-dehydroquinate dehydratase II: BLBBOR_085.
4) 3-Dehydroshikimate => Shikimate. Reaction R02413. No gene is listed for this step.
5) Shikimate => Shikimate 3-phosphate. ATP + Shikimate <=> ADP + Shikimate 3-phosphate (R02412, EC 2.7.1.71). Catalysed by shikimate kinase: BLBBOR_426.
6) Shikimate 3-phosphate => 5-O-(1-Carboxyvinyl)-3-phosphoshikimate. Phosphoenolpyruvate + Shikimate 3-phosphate <=> Orthophosphate + 5-O-(1-Carboxyvinyl)-3-phosphoshikimate (R03460, EC 2.5.1.19). Catalysed by 3-phosphoshikimate 1-carboxyvinyltransferase: BLBBOR_403.
7) 5-O-(1-Carboxyvinyl)-3-phosphoshikimate => Chorismate. 5-O-(1-Carboxyvinyl)-3-phosphoshikimate <=> Chorismate + Orthophosphate (R01714, EC 4.2.3.5). Catalysed by chorismate synthase: BLBBOR_188.

Glycolysis, core module involving three-carbon compounds (module M00002, partly present):
1) Glycerone phosphate <=> D-Glyceraldehyde 3-phosphate. D-Glyceraldehyde 3-phosphate <=> Glycerone phosphate (R01015, EC 5.3.1.1). Catalysed by triosephosphate isomerase (TIM): BLBBOR_106.
2) D-Glyceraldehyde 3-phosphate <=> 3-Phospho-D-glyceroyl phosphate. D-Glyceraldehyde 3-phosphate + Orthophosphate + NAD+ <=> 3-Phospho-D-glyceroyl phosphate + NADH + H+ (R01061, EC 1.2.1.12). Catalysed by glyceraldehyde 3-phosphate dehydrogenase (phosphorylating): BLBBOR_045.
3) 3-Phospho-D-glyceroyl phosphate <=> 3-Phospho-D-glycerate. ATP + 3-Phospho-D-glycerate <=> ADP + 3-Phospho-D-glyceroyl phosphate (R01512, EC 2.7.2.3). Catalysed by phosphoglycerate kinase: BLBBOR_293.
4) 3-Phospho-D-glycerate <=> 2-Phospho-D-glycerate. 2-Phospho-D-glycerate <=> 3-Phospho-D-glycerate (R01518, EC 5.4.2.12). Catalysed by 2,3-bisphosphoglycerate-independent phosphoglycerate mutase: BLBBOR_235.
5) 2-Phospho-D-glycerate <=> Phosphoenolpyruvate. 2-Phospho-D-glycerate <=> Phosphoenolpyruvate + H2O (R00658, EC 4.2.1.11). Catalysed by enolase 1/2/3: BLBBOR_268.
6) Phosphoenolpyruvate => Pyruvate. Reaction R00200. No gene is listed for this step.

Phenylalanine biosynthesis, chorismate => phenylpyruvate => phenylalanine (module M00024, partly present):
1) Chorismate <=> Prephenate (R01715, EC 5.4.99.5). Catalysed by chorismate mutase: BLBBOR_343.
2) Prephenate => Phenylpyruvate. Prephenate <=> Phenylpyruvate + H2O + CO2 (R01373, EC 4.2.1.51). Catalysed by prephenate dehydratase: BLBBOR_340.
3) Phenylpyruvate => L-Phenylalanine. L-Phenylalanine + 2-Oxoglutarate <=> Phenylpyruvate + L-Glutamate (R00694, EC 2.6.1.1, 2.6.1.9). Catalysed by aspartate aminotransferase: BLBBOR_354; histidinol-phosphate aminotransferase: BLBBOR_431.

Tyrosine biosynthesis, chorismate => HPP => tyrosine (module M00025, partly present):
1) Chorismate => Prephenate. Reaction R01715 (BLBBOR_343), as in step 1 of module M00024.
2) Prephenate => 3-(4-Hydroxyphenyl)pyruvate. Prephenate + NAD+ <=> 3-(4-Hydroxyphenyl)pyruvate + CO2 + NADH + H+ (R01728, EC 1.3.1.12). Catalysed by prephenate dehydrogenase: BLBBOR_342.
3) 3-(4-Hydroxyphenyl)pyruvate => L-Tyrosine. L-Tyrosine + 2-Oxoglutarate <=> 3-(4-Hydroxyphenyl)pyruvate + L-Glutamate (R00734, EC 2.6.1.1, 2.6.1.9). Catalysed by aspartate aminotransferase: BLBBOR_354; histidinol-phosphate aminotransferase: BLBBOR_431.

Isoleucine biosynthesis, pyruvate => 2-oxobutanoate (module M00535, partly present):
1) Pyruvate => (R)-2-Methylmalate. Reaction R07399. No gene is listed for this step.
2) (R)-2-Methylmalate => 2-Methylmaleate. (R)-2-Methylmalate <=> 2-Methylmaleate + H2O (R03896, EC 4.2.1.35). Catalysed by 3-isopropylmalate/(R)-2-methylmalate dehydratase large subunit: BLBBOR_070; 3-isopropylmalate/(R)-2-methylmalate dehydratase small subunit: BLBBOR_071.
3) 2-Methylmaleate => D-erythro-3-Methylmalate. 2-Methylmaleate + H2O <=> D-erythro-3-Methylmalate (R03898, EC 4.2.1.35). Catalysed by 3-isopropylmalate/(R)-2-methylmalate dehydratase large subunit: BLBBOR_070; 3-isopropylmalate/(R)-2-methylmalate dehydratase small subunit: BLBBOR_071.
4) D-erythro-3-Methylmalate => 2-Oxobutanoate. 2-Oxobutanoate + CO2 + NADH + H+ <=> D-erythro-3-Methylmalate + NAD+ (R00994, EC 1.1.1.85). Catalysed by 3-isopropylmalate dehydrogenase: BLBBOR_072.

Serine biosynthesis, glycerate-3P => serine (module M00020, partly present):
1) 3-Phospho-D-glycerate <=> 3-Phosphonooxypyruvate. 3-Phospho-D-glycerate + NAD+ <=> 3-Phosphonooxypyruvate + NADH + H+ (R01513, EC 1.1.1.95). Catalysed by D-3-phosphoglycerate dehydrogenase / 2-oxoglutarate reductase: BLBBOR_282.
2) 3-Phosphonooxypyruvate <=> O-Phospho-L-serine. O-Phospho-L-serine + 2-Oxoglutarate <=> 3-Phosphonooxypyruvate + L-Glutamate (R04173, EC 2.6.1.52). Catalysed by phosphoserine aminotransferase: BLBBOR_424.
3) O-Phospho-L-serine => L-Serine. Reaction R00582. No gene is listed for this step.

Further reactions:
- L-Homocysteine => L-Methionine. 5-Methyltetrahydropteroyltri-L-glutamate + L-Homocysteine <=> Tetrahydropteroyltri-L-glutamate + L-Methionine (R04405, EC 2.1.1.14). Catalysed by 5-methyltetrahydropteroyltriglutamate--homocysteine methyltransferase: BLBBOR_116.
- L-Threonine => 2-Oxobutanoate. L-Threonine <=> 2-Oxobutanoate + Ammonia (R00996, EC 4.3.1.19). Catalysed by threonine dehydratase: BLBBOR_549.
- L-Methionine => S-Adenosyl-L-methionine. Orthophosphate + Diphosphate + S-Adenosyl-L-methionine <=> ATP + L-Methionine + H2O (R00177, EC 2.5.1.6). Catalysed by S-adenosylmethionine synthetase: BLBBOR_344.
- L-Cystathionine => L-Cysteine. L-Cystathionine + H2O <=> L-Cysteine + Ammonia + 2-Oxobutanoate (R01001, EC 4.4.1.1). Catalysed by cystathionine gamma-lyase / homocysteine desulfhydrase: BLBBOR_564.
- N-Acetylornithine => L-Ornithine. N-Acetylornithine + H2O <=> Acetate + L-Ornithine (R00669, EC 3.5.1.16). Catalysed by acetylornithine deacetylase: BLBBOR_319.
- D-Fructose 1,6-bisphosphate <=> D-Glyceraldehyde 3-phosphate. D-Fructose 1,6-bisphosphate <=> Glycerone phosphate + D-Glyceraldehyde 3-phosphate (R01068, EC 4.1.2.13). Catalysed by fructose-bisphosphate aldolase, class II: BLBBOR_473.
- L-Arogenate => L-Phenylalanine. L-Arogenate <=> L-Phenylalanine + H2O + CO2 (R00691, EC 4.2.1.51). Catalysed by prephenate dehydratase: BLBBOR_340.
- D-Ribose 5-phosphate => 5-Phospho-alpha-D-ribose 1-diphosphate. ATP + D-Ribose 5-phosphate <=> AMP + 5-Phospho-alpha-D-ribose 1-diphosphate (R01049, EC 2.7.6.1). Catalysed by ribose-phosphate pyrophosphokinase: BLBBOR_494.
- 3-Methyl-2-oxobutanoic acid => alpha-Isopropylmalate. alpha-Isopropylmalate + CoA <=> Acetyl-CoA + 3-Methyl-2-oxobutanoic acid + H2O (R01213, EC 2.3.3.13). Catalysed by 2-isopropylmalate synthase: BLBBOR_069.
- alpha-Isopropylmalate => (2R,3S)-3-Isopropylmalate. (2R,3S)-3-Isopropylmalate <=> alpha-Isopropylmalate (R10170, EC 4.2.1.33). Catalysed by 3-isopropylmalate/(R)-2-methylmalate dehydratase large subunit: BLBBOR_070; 3-isopropylmalate/(R)-2-methylmalate dehydratase small subunit: BLBBOR_071.
- (2R,3S)-3-Isopropylmalate => 4-Methyl-2-oxopentanoate. (2R,3S)-3-Isopropylmalate + NAD+ <=> 4-Methyl-2-oxopentanoate + CO2 + NADH + H+ (R10052, EC 1.1.1.85). Catalysed by 3-isopropylmalate dehydrogenase: BLBBOR_072.
- L-Aspartate <=> Oxaloacetate. L-Aspartate + 2-Oxoglutarate <=> Oxaloacetate + L-Glutamate (R00355, EC 2.6.1.1). Catalysed by aspartate aminotransferase: BLBBOR_354.
- L-Serine => Pyruvate. L-Serine <=> Pyruvate + Ammonia (R00220, EC 4.3.1.19). Catalysed by threonine dehydratase: BLBBOR_549.
- O-Phospho-L-serine => L-Cysteine. O-Phospho-L-serine + Hydrogen sulfide <=> L-Cysteine + Orthophosphate (R07274, EC 2.5.1.47). Catalysed by cysteine synthase: BLBBOR_278.
- L-Histidinol => L-Histidine. L-Histidinol + 2 NAD+ + H2O <=> L-Histidine + 2 NADH + 2 H+ (R01158, EC 1.1.1.23). Catalysed by histidinol dehydrogenase: BLBBOR_430.
- L-Leucine <=> 4-Methyl-2-oxopentanoate. L-Leucine + 2-Oxoglutarate <=> 4-Methyl-2-oxopentanoate + L-Glutamate (R01090, EC 2.6.1.42). Catalysed by branched-chain amino acid aminotransferase: BLBBOR_451.

Modules complete in this genome:
- Lysine biosynthesis, DAP aminotransferase pathway, aspartate => lysine (M00527)
- Valine/isoleucine biosynthesis, pyruvate => valine / 2-oxobutanoate => isoleucine (M00019)
- Cysteine biosynthesis, serine => cysteine (M00021)
- Tryptophan biosynthesis, chorismate => tryptophan (M00023)
- Histidine biosynthesis, PRPP => histidine (M00026)
- PRPP biosynthesis, ribose-5P => PRPP (M00005)
- Pentose phosphate pathway, non-oxidative phase, fructose-6P => ribose-5P (M00007)
- Threonine biosynthesis, aspartate => homoserine => threonine (M00018)
- Isoleucine biosynthesis, threonine => 2-oxobutanoate => isoleucine (M00570)
- Leucine biosynthesis, 2-oxoisovalerate => 2-oxoisocaproate (M00432)
